One subsystem of filtered-Reactions.tbl (DriesClose/Validation-PaRMMoSaHN), a genome-scale metabolic model of an organism or community that the file does not name: 15 reactions and 4 genes.

1. Adenosine:phosphate alpha-D-ribosyltransferase, EC 2.4.2.1
   Phosphate + Adenosine <-> Adenine + Ribose 1-phosphate  (cytosol)
   Genes: BCPNCO_10610

2. Deoxyadenosine:orthophosphate ribosyltransferase, EC 2.4.2.1
   Phosphate + Deoxyadenosine <-> Adenine + deoxyribose-1-phosphate  (cytosol)
   Genes: BCPNCO_10610

3. Deoxyguanosine:orthophosphate ribosyltransferase, EC 2.4.2.2, 2.4.2.4
   Phosphate + Deoxyguanosine <-> Guanine + deoxyribose-1-phosphate  (cytosol)
   Genes: BCPNCO_08025 or BCPNCO_10610

4. guanosine:phosphate alpha-D-ribosyltransferase, EC 2.4.2.1
   Phosphate + Guanosine <-> Ribose 1-phosphate + Guanine  (cytosol)
   Genes: BCPNCO_10610

5. inosine:phosphate alpha-D-ribosyltransferase, EC 2.4.2.1
   Phosphate + Inosine <-> Ribose 1-phosphate + HYXN  (cytosol)
   Genes: BCPNCO_10610

6. Deoxyinosine:orthophosphate ribosyltransferase, EC 2.4.2.2, 2.4.2.4
   Phosphate + Deoxyinosine <-> HYXN + deoxyribose-1-phosphate  (cytosol)
   Genes: BCPNCO_08025 or BCPNCO_10610

7. deoxyuridine:orthophosphate 2-deoxy-D-ribosyltransferase, EC 2.4.2.2, 2.4.2.4
   Phosphate + Deoxyuridine <-> Uracil + deoxyribose-1-phosphate  (cytosol)
   Genes: BCPNCO_08025 or BCPNCO_10610

8. purine-nucleoside:phosphate ribosyltransferase, EC 2.4.2.1
   Phosphate + Nebularine <-> Ribose 1-phosphate + Purine  (cytosol)
   Genes: BCPNCO_10610

9. 1,2-Ethanediol:NAD+ oxidoreductase, EC 1.1.1.77
   NAD + 1,2-Ethanediol <-> H+ + NADH + Glycolaldehyde  (cytosol)
   Genes: BCPNCO_19285 or BCPNCO_19935

10. Propane-1,2-diol:NAD+ oxidoreductase, EC 1.1.1.77
   NAD + 1,2-Propanediol <-> H+ + NADH + L-Lactaldehyde  (cytosol)
   Genes: BCPNCO_19285 or BCPNCO_19935

11. (S)-Propane-1,2-diol:NAD+ oxidoreductase, EC 1.1.1.77
   NAD + (2S)-propane-1,2-diol <-> H+ + NADH + L-Lactaldehyde  (cytosol)
   Genes: BCPNCO_19285 or BCPNCO_19935

12. N-Ribosylnicotinamide:orthophosphate ribosyltransferase, EC 2.4.2.1
   Phosphate + N-Ribosylnicotinamide -> H+ + Ribose 1-phosphate + Nicotinamide  (cytosol)
   Genes: BCPNCO_10610

13. Nicotinate D-ribonucleoside:orthophosphate ribosyltransferase, EC 2.4.2.1
   Phosphate + Nicotinate D-ribonucleoside -> H+ + Ribose 1-phosphate + Niacin  (cytosol)
   Genes: BCPNCO_10610

14. Xanthosine:orthophosphate ribosyltransferase, EC 2.4.2.1
   Phosphate + Xanthosine -> Ribose 1-phosphate + XAN  (cytosol)
   Genes: BCPNCO_10610

15. (R)-Propane-1,2-diol:NAD+ oxidoreductase, EC 1.1.1.77
   NAD + (R)-1,2-Propanediol <-> H+ + NADH + D-Lactaldehyde  (cytosol)
   Genes: BCPNCO_19285 or BCPNCO_19935

Genes: BCPNCO_10610, BCPNCO_19285, BCPNCO_19935, BCPNCO_08025

Subsystem: PWY-8440